One subsystem of GCA_030296915.1 (dienerlab/2026_strain_course), a genome-scale metabolic model of an organism or community that the file does not name: 6 reactions and 2 genes.

- H2O + Dodecanoyl-ACP → H+ + ACP + ddca in the cytosol. Dodecanoyl-[acyl-carrier-protein] hydrolase (EC 3.1.2.21), encoded by AP028031_1_1255 or AP028031_1_2258.
- H2O + Decanoyl-ACP → H+ + ACP + Decanoate in the cytosol. fatty-acyl-ACP hydrolase (EC 3.1.2.14), no gene assigned.
- H2O + Myristoyl-ACP → H+ + ACP + Myristic acid in the cytosol. fatty-acyl-ACP hydrolase (EC 3.1.2.14), no gene assigned.
- H2O + Octanoyl-ACP → H+ + ACP + octanoate in the cytosol. fatty-acyl-ACP hydrolase (EC 3.1.2.14), no gene assigned.
- H2O + Octadecanoyl-ACP → H+ + ACP + ocdca in the cytosol. fatty-acyl-ACP hydrolase (EC 3.1.2.14), no gene assigned.
- H2O + Stearoyl-[acyl-carrier protein] → H+ + ACP + ocdca in the cytosol. RXN-9548 (EC 3.1.2.14), no gene assigned.

Genes: AP028031_1_1255, AP028031_1_2258

Subsystem: acyl-[acyl-carrier protein] thioesterase pathway